oleate biosynthesis IV (anaerobic) in [Clostridium] innocuum
Subsystem of Clostridium_innocuum_HFG2 (aitorres2/Analysis-of-Metabolic-Interactions-in-a-Synthetic-Consortium-Including-Butyrogenic-Gut-Microbes), a genome-scale metabolic model of [Clostridium] innocuum. It holds 45 reactions and 4 genes.

1. Dodecanoyl-[acyl-carrier protein]:malonyl-CoA C-acyltransferase(decarboxylating, oxoacyl- and enoyl-reducing) (rxn05324_c0), EC 1.3.1.9
   H+ + NADH + (2E)-Dodecenoyl-[acp] => NAD + Dodecanoyl-ACP  (cytosol)
   Genes: contig_8_70852_70085 or contig_46_42295_41393

2. dodecanoyl-[acyl-carrier-protein]:malonyl-[acyl-carrier-protein] C-acyltransferase (decarboxylating) (rxn05345_c0), EC 2.3.1.179, 2.3.1.41
   H+ + Dodecanoyl-ACP + Malonyl-acyl-carrierprotein- => CO2 + 3-oxotetradecanoyl-acp + ACP  (cytosol)
   Genes: contig_8_70852_70085 or contig_46_38534_37311 or contig_46_43280_42312

3. (3R)-3-Hydroxybutanoyl-[acyl-carrier-protein] hydro-lyase (rxn05329_c0), EC 4.2.1.59, 4.2.1.58, 4.2.1.60, 4.2.1.61
   (R)-3-Hydroxybutanoyl-[acyl-carrier protein] => H2O + But-2-enoyl-[acyl-carrier protein]  (cytosol)

4. Butyryl-[acyl-carrier protein]:malonyl-CoA C-acyltransferase(decarboxylating, oxoacyl- and enoyl-reducing) (rxn05322_c0), EC 1.3.1.9
   H+ + NADH + But-2-enoyl-[acyl-carrier protein] => NAD + Butyryl-ACP  (cytosol)
   Genes: contig_8_70852_70085 or contig_46_42295_41393

5. butyryl-[acyl-carrier protein]:malonyl-[acyl-carrier-protein] C-acyltransferase (decarboxylating) (rxn05346_c0), EC 2.3.1.179, 2.3.1.41
   H+ + Butyryl-ACP + Malonyl-acyl-carrierprotein- => CO2 + 3-Oxohexanoyl-[acp] + ACP  (cytosol)
   Genes: contig_8_70852_70085 or contig_46_38534_37311 or contig_46_43280_42312

6. 3-hydroxyacyl-[acyl-carrier-protein] dehydratase (n-C4:0) (rxn07981_c0), EC 4.2.1.59, 4.2.1.58, 4.2.1.60, 4.2.1.61
   (R)-3-Hydroxyacyl-[acyl-carrier protein] <=> H2O + But-2-enoyl-[acyl-carrier protein]  (cytosol)

7. (3R)-3-Hydroxybutanoyl-[acyl-carrier-protein] hydro-lyase (rxn05330_c0), EC 2.3.1.85, 2.3.1.86
   D-3-Hydroxyhexanoyl-[acp] <=> H2O + (2E)-Hexenoyl-[acp]  (cytosol)
   Genes: contig_8_70852_70085

8. Hexanoyl-[acyl-carrier protein]:malonyl-CoA C-acyltransferase(decarboxylating, oxoacyl- and enoyl-reducing) (rxn05326_c0), EC 1.3.1.9
   H+ + NADH + (2E)-Hexenoyl-[acp] => NAD + Hexanoyl-ACP  (cytosol)
   Genes: contig_8_70852_70085 or contig_46_42295_41393

9. hexanoyl-[acyl-carrier protein]:malonyl-[acyl-carrier-protein] C-acyltransferase (decarboxylating) (rxn05350_c0), EC 2.3.1.179, 2.3.1.41
   H+ + Hexanoyl-ACP + Malonyl-acyl-carrierprotein- => CO2 + 3-oxooctanoyl-acp + ACP  (cytosol)
   Genes: contig_8_70852_70085 or contig_46_38534_37311 or contig_46_43280_42312

10. (3R)-3-Hydroxypalmitoyl-[acyl-carrier-protein] hydro-lyase (rxn05332_c0), EC 2.3.1.85, 2.3.1.86
   R-3-hydroxypalmitoyl-acyl-carrierprotein- <=> H2O + (2E)-Hexadecenoyl-[acp]  (cytosol)
   Genes: contig_8_70852_70085

11. Hexadecanoyl-[acyl-carrier protein]:malonyl-CoA C-acyltransferase(decarboxylating, oxoacyl- and enoyl-reducing) (rxn05328_c0), EC 1.3.1.9
   H+ + NADH + (2E)-Hexadecenoyl-[acp] => NAD + hexadecanoyl-acp  (cytosol)
   Genes: contig_8_70852_70085 or contig_46_42295_41393

12. trans hexadecenoyl-[acp] reductase (rxn08392_c0), EC 1.3.1.9
   H+ + NADH + (2E)-Hexadecenoyl-[acp] => NAD + Palmitoyl-ACP  (cytosol)
   Genes: contig_46_42295_41393

13. 3-oxoacyl-[acyl-carrier-protein] synthase (n-C18:0) (rxn08001_c0), EC 2.3.1.179, 2.3.1.41
   H+ + Malonyl-acyl-carrierprotein- + Palmitoyl-ACP => CO2 + ACP + 3-Oxooctadecanoyl-[acyl-carrier protein]  (cytosol)
   Genes: contig_46_38534_37311

14. (3R)-3-Hydroxybutanoyl-[acyl-carrier-protein] hydro-lyase (rxn05333_c0), EC 2.3.1.85, 2.3.1.86
   (R)-3-Hydroxydecanoyl-[acyl-carrier protein] <=> H2O + (2E)-Decenoyl-[acp]  (cytosol)
   Genes: contig_8_70852_70085

15. Decanoyl-[acyl-carrier protein]:malonyl-CoA C-acyltransferase(decarboxylating, oxoacyl- and enoyl-reducing) (rxn05327_c0), EC 1.3.1.9
   H+ + NADH + (2E)-Decenoyl-[acp] => NAD + Decanoyl-ACP  (cytosol)
   Genes: contig_8_70852_70085 or contig_46_42295_41393

16. Decanoyl-[acyl-carrier protein]:malonyl-[acyl-carrier-protein] C-acyltransferase (decarboxylating) (rxn05348_c0), EC 2.3.1.179, 2.3.1.41
   H+ + Decanoyl-ACP + Malonyl-acyl-carrierprotein- => CO2 + 3-oxododecanoyl-acp + ACP  (cytosol)
   Genes: contig_8_70852_70085 or contig_46_38534_37311 or contig_46_43280_42312

17. (3R)-3-Hydroxybutanoyl-[acyl-carrier-protein] hydro-lyase (rxn05334_c0), EC 2.3.1.85, 2.3.1.86
   (R)-3-Hydroxyoctanoyl-[acyl-carrier protein] => H2O + (2E)-Octenoyl-[acp]  (cytosol)
   Genes: contig_8_70852_70085

18. Octanoyl-[acyl-carrier protein]:malonyl-CoA C-acyltransferase(decarboxylating, oxoacyl- and enoyl-reducing) (rxn05325_c0), EC 1.3.1.9
   H+ + NADH + (2E)-Octenoyl-[acp] => NAD + Octanoyl-ACP  (cytosol)
   Genes: contig_8_70852_70085 or contig_46_42295_41393

19. Octanoyl-[acyl-carrier protein]:malonyl-[acyl-carrier-protein] C-acyltransferase (decarboxylating) (rxn05343_c0), EC 2.3.1.179, 2.3.1.41
   H+ + Octanoyl-ACP + Malonyl-acyl-carrierprotein- => CO2 + 3-oxodecanoyl-acp + ACP  (cytosol)
   Genes: contig_8_70852_70085 or contig_46_38534_37311 or contig_46_43280_42312

20. (3R)-3-Hydroxypalmitoyl-[acyl-carrier-protein] hydro-lyase (rxn05335_c0), EC 2.3.1.85, 2.3.1.86
   HMA <=> H2O + (2E)-Tetradecenoyl-[acp]  (cytosol)
   Genes: contig_8_70852_70085

21. Tetradecanoyl-[acyl-carrier protein]:malonyl-CoA C-acyltransferase(decarboxylating, oxoacyl- and enoyl-reducing) (rxn05323_c0), EC 1.3.1.9
   H+ + NADH + (2E)-Tetradecenoyl-[acp] => NAD + Myristoyl-ACP  (cytosol)
   Genes: contig_8_70852_70085 or contig_46_42295_41393

22. Tetradecanoyl-[acyl-carrier protein]:malonyl-[acyl-carrier-protein] C-acyltransferase (decarboxylating) (rxn05344_c0), EC 2.3.1.179, 2.3.1.41
   H+ + Myristoyl-ACP + Malonyl-acyl-carrierprotein- => CO2 + 3-oxohexadecanoyl-acp + ACP  (cytosol)
   Genes: contig_8_70852_70085 or contig_46_38534_37311 or contig_46_43280_42312

23. acyl-[acyl-carrier-protein]:NAD+ oxidoreductase (rxn05994_c0), EC 1.3.1.9
   H+ + NADH + trans-2,3-Dehydroacyl-[acyl-carrier protein] => NAD + Acyl-[acyl-carrier protein]  (cytosol)
   Genes: contig_46_42295_41393

24. (3R)-3-Hydroxypalmitoyl-[acyl-carrier protein] hydro-lyase (rxn06698_c0), EC 4.2.1.59, 4.2.1.58, 4.2.1.60, 4.2.1.61
   R-3-hydroxypalmitoyl-acyl-carrierprotein- <=> H2O + 2-Hexadecenoyl-[acyl-carrier protein]  (cytosol)

25. rxn07579 (rxn07579_c0), EC 1.3.1.9
   H+ + NADH + (2E)-Octadecenoyl-[acp] => NAD + Stearoyl-[acyl-carrier protein]  (cytosol)
   Genes: contig_46_42295_41393

26. 3-hydroxyacyl-[acyl-carrier-protein] dehydratase (n-C12:1) (rxn07976_c0), EC 4.2.1.59, 4.2.1.58, 4.2.1.60, 4.2.1.61
   (R)-3-hydroxy-cis-dodec-5-enoyl-[acyl-carrier protein] => H2O + trans-3-cis-5-dodecenoyl-[acyl-carrier protein]  (cytosol)

27. enoyl-[acyl-carrier-protein] reductase (NADH) (n-C12:1) (rxn08386_c0), EC 1.3.1.9
   H+ + NADH + trans-3-cis-5-dodecenoyl-[acyl-carrier protein] <=> NAD + cis-dodec-5-enoyl-[acyl-carrier protein]  (cytosol)
   Genes: contig_46_42295_41393

28. 3-oxoacyl-[acyl-carrier-protein] synthase (n-C14:1) (rxn07998_c0), EC 2.3.1.179, 2.3.1.41
   H+ + Malonyl-acyl-carrierprotein- + cis-dodec-5-enoyl-[acyl-carrier protein] => CO2 + ACP + 3-oxo-cis-myristol-7-eoyl-[acyl-carrier protein]  (cytosol)
   Genes: contig_46_38534_37311

29. 3-hydroxyacyl-[acyl-carrier-protein] dehydratase (n-C14:1) (rxn07977_c0), EC 4.2.1.59, 4.2.1.58, 4.2.1.60, 4.2.1.61
   (R)-3-hydroxy-cis-myristol-7-eoyl-[acyl-carrier protein] => H2O + trans-3-cis-7-myristoleoyl-[acyl-carrier protein]  (cytosol)

30. enoyl-[acyl-carrier-protein] reductase (NADH) (n-C14:1) (rxn08390_c0), EC 1.3.1.9
   H+ + NADH + trans-3-cis-7-myristoleoyl-[acyl-carrier protein] <=> NAD + Tetradecenoyl-ACP  (cytosol)
   Genes: contig_46_42295_41393

31. 3-oxoacyl-[acyl-carrier-protein] synthase (n-C16:1) (rxn08000_c0), EC 2.3.1.179, 2.3.1.41
   H+ + Malonyl-acyl-carrierprotein- + Tetradecenoyl-ACP => CO2 + ACP + 3-oxo-cis-palm-9-eoyl-[acyl-carrier protein]  (cytosol)
   Genes: contig_46_38534_37311

32. 3-hydroxyacyl-[acyl-carrier-protein] dehydratase (n-C16:1) (rxn07978_c0), EC 4.2.1.59, 4.2.1.58, 4.2.1.60, 4.2.1.61
   (R)-3-hydroxy-cis-palm-9-eoyl-[acyl-carrier protein] => H2O + trans-3-cis-9-palmitoleoyl-[acyl-carrier protein]  (cytosol)

33. enoyl-[acyl-carrier-protein] reductase (NADH) (n-C16:1) (rxn08394_c0), EC 1.3.1.9
   H+ + NADH + trans-3-cis-9-palmitoleoyl-[acyl-carrier protein] <=> NAD + Hexadecenoyl-ACP  (cytosol)
   Genes: contig_46_42295_41393

34. 3-oxoacyl-[acyl-carrier-protein] synthase (n-C18:1) (rxn08002_c0), EC 2.3.1.179, 2.3.1.41
   H+ + Malonyl-acyl-carrierprotein- + Hexadecenoyl-ACP => CO2 + ACP + 3-oxo-cis-vacc-11-enoyl-[acyl-carrier protein]  (cytosol)
   Genes: contig_46_38534_37311

35. 3-hydroxyacyl-[acyl-carrier-protein] dehydratase (n-C18:0) (rxn07979_c0), EC 4.2.1.59, 4.2.1.58, 4.2.1.60, 4.2.1.61
   R-3-Hydroxyoctadecanoyl-acyl-carrierprotein- => H2O + trans-octadec-2-enoyl-[acyl-carrier protein]  (cytosol)

36. 3-hydroxyacyl-[acyl-carrier-protein] dehydratase (n-C18:1) (rxn07980_c0), EC 4.2.1.59, 4.2.1.58, 4.2.1.60, 4.2.1.61
   (R)-3-hydroxy-cis-vacc-11-enoyl-[acyl-carrier protein] => H2O + trans-3-cis-11-vacceoyl-[acyl-carrier protein]  (cytosol)

37. enoyl-[acyl-carrier-protein] reductase (NADH) (n-C18:1) (rxn08398_c0), EC 1.3.1.9
   H+ + NADH + trans-3-cis-11-vacceoyl-[acyl-carrier protein] <=> NAD + Octadecenoyl-ACP  (cytosol)
   Genes: contig_46_42295_41393

38. 3-oxoacyl-[acyl-carrier-protein] synthase (n-C12:1) (rxn07997_c0), EC 2.3.1.179, 2.3.1.41
   H+ + Malonyl-acyl-carrierprotein- + cis-dec-3-enoyl-[acyl-carrier protein] => CO2 + ACP + 3-oxo-cis-dodec-5-enoyl-[acyl-carrier protein]  (cytosol)
   Genes: contig_46_38534_37311

39. b-ketoacyl synthetase (Iso-C14:0) (rxn13667_c0), EC 2.3.1.179, 2.3.1.41
   12 H+ + 8 NADPH + 4 Malonyl-acyl-carrierprotein- + Iso-C6:0 ACP => 4 H2O + 4 CO2 + 8 NADP + 4 ACP + Iso-C14:0 ACP  (cytosol)
   Genes: contig_46_38534_37311

40. b-ketoacyl synthetase (Iso-C15:0) (rxn13668_c0), EC 2.3.1.179, 2.3.1.41
   12 H+ + 8 NADPH + 4 Malonyl-acyl-carrierprotein- + Iso-C7:0 ACP => 4 H2O + 4 CO2 + 8 NADP + 4 ACP + iso-C15:0 ACP  (cytosol)
   Genes: contig_46_38534_37311

41. b-ketoacyl synthetase (C15:0) (rxn13669_c0), EC 2.3.1.179, 2.3.1.41
   15 H+ + 10 NADPH + 5 Malonyl-acyl-carrierprotein- + Fatty Acid (n-C5:0 ACP) => 5 H2O + 5 CO2 + 10 NADP + 5 ACP + pentadecanoyl-ACP (n-C15:0ACP)  (cytosol)
   Genes: contig_46_38534_37311

42. b-ketoacyl synthetase (Iso-C16:0) (rxn13671_c0), EC 2.3.1.179, 2.3.1.41
   15 H+ + 10 NADPH + 5 Malonyl-acyl-carrierprotein- + Iso-C6:0 ACP => 5 H2O + 5 CO2 + 10 NADP + 5 ACP + Iso-C16:0 ACP  (cytosol)
   Genes: contig_46_38534_37311

43. b-ketoacyl synthetase (C17:0) (rxn13673_c0), EC 2.3.1.179, 2.3.1.41
   18 H+ + 12 NADPH + 6 Malonyl-acyl-carrierprotein- + Fatty Acid (n-C5:0 ACP) => 6 H2O + 6 CO2 + 12 NADP + 6 ACP + heptadecanoyl-ACP (n-C17:0ACP)  (cytosol)
   Genes: contig_46_38534_37311

44. MALONYL-ACPDECARBOX-RXN (rxn27984_c0), EC 2.3.1.179, 2.3.1.41
   H+ + Malonyl-acyl-carrierprotein- => CO2 + Acetyl-ACP  (cytosol)
   Genes: contig_46_38534_37311

45. Acyl-[acyl-carrier-protein]:malonyl-[acyl-carrier-protein] C-acyltransferase (decarboxylating) (rxn05347_c0), EC 2.3.1.179, 2.3.1.41
   H+ + Malonyl-acyl-carrierprotein- + Acetyl-ACP => CO2 + Acetoacetyl-ACP + ACP  (cytosol)
   Genes: contig_8_70852_70085 or contig_46_38534_37311 or contig_46_43280_42312

Genes: contig_8_70852_70085, contig_46_42295_41393, contig_46_38534_37311, contig_46_43280_42312